PJ (cumbof/muODE): pyruvate fermentation to isobutanol (engineered)
Organism: an organism or community that the file does not name
19 reactions and 6 genes.

reaction | equation | compartment | EC | gene rule | PMID
rxn00763_c0: Glycerol:NAD+ oxidoreductase | NAD + Glycerol <-> H+ + NADH + D-Glyceraldehyde | cytosol | 1.1.1.21 | CP102285_1_1551 or CP102285_1_1640 or CP102285_1_1700 | -
rxn15466_c0: (R)-2,3-Dihydroxy-3-methylbutanoate:NADP+ oxidoreductase (isomerizing) | NADP + (2R)-2,3-dihydroxy-3-methylbutanoate <-> H+ + NADPH + (2S)-2-hydroxy-2-methyl-3-oxobutanoate | cytosol | 1.1.1.86 | CP102285_1_2557 | -
rxn15491_c0: (S)-2-Acetolactate pyruvate-lyase (carboxylating) | TPP + (2S)-2-hydroxy-2-methyl-3-oxobutanoate <-> Pyruvate + 2-Hydroxyethyl-ThPP | cytosol | 2.2.1.6 | CP102285_1_2560 | -
rxn00003_c0: pyruvate:pyruvate acetaldehydetransferase (decarboxylating) | H+ + 2 Pyruvate -> CO2 + ALCTT | cytosol | 2.2.1.6 | CP102285_1_2560 | -
rxn02185_c0: 2-Acetolactate pyruvate-lyase (carboxylating) | ALCTT + TPP <-> Pyruvate + 2-Hydroxyethyl-ThPP | cytosol | 2.2.1.6 | CP102285_1_2560 | -
rxn00011_c0: pyruvate:thiamin diphosphate acetaldehydetransferase (decarboxylating) | H+ + Pyruvate + TPP -> CO2 + 2-Hydroxyethyl-ThPP | cytosol | 2.2.1.6 | CP102285_1_2560 | -
rxn03194_c0: (S)-2-Aceto-2-hydroxybutanoate pyruvate-lyase (carboxylating) | 2-Hydroxyethyl-ThPP + 2-Oxobutyrate <-> TPP + 2-Aceto-2-hydroxybutanoate | cytosol | 2.2.1.6 | CP102285_1_2560 | -
rxn03436_c0: (S)-2-Aceto-2-hydroxybutanoate:NADP+ oxidoreductase (isomerizing) | 2-Aceto-2-hydroxybutanoate <-> (R)-3-Hydroxy-3-methyl-2-oxopentanoate | cytosol | 1.1.1.86 | CP102285_1_2557 | -
rxn03435_c0: (R)-2,3-Dihydroxy-3-methylpentanoate:NADP+ oxidoreductase (isomerizing) | NADP + 2,3-Dihydroxy-3-methylvalerate <-> H+ + NADPH + (R)-3-Hydroxy-3-methyl-2-oxopentanoate | cytosol | 1.1.1.86 | CP102285_1_2557 | -
rxn08764_c0: ketol-acid reductoisomerase (2-Acetolactate) | H+ + NADPH + 2-Aceto-2-hydroxybutanoate <-> NADP + 2,3-Dihydroxy-3-methylvalerate | cytosol | 1.1.1.86 | CP102285_1_2557 | -
rxn03437_c0: (R)-2,3-Dihydroxy-3-methylpentanoate hydro-lyase | 2,3-Dihydroxy-3-methylvalerate -> H2O + 3MOP | cytosol | 4.2.1.9 | CP102285_1_2561 | -
rxn09889_c0: dihydroxy-acid dehydratase (2,3-dihydroxy-3-methylpentanoate) | 2,3-Dihydroxy-3-methylvalerate -> H2O + (R)-2-Oxo-3-methylpentanoate | cytosol | 4.2.1.9 | CP102285_1_2561 | -
rxn08043_c0: pyruvate:2-oxobutanoate acetaldehydetransferase (decarboxylating) | H+ + Pyruvate + 2-Oxobutyrate -> CO2 + 2-Aceto-2-hydroxybutanoate | cytosol | 2.2.1.6 | CP102285_1_2560 | -
rxn15021_c0: pyruvate:pyruvate acetaldehydetransferase (decarboxylating) | H+ + 2 Pyruvate -> CO2 + (2S)-2-hydroxy-2-methyl-3-oxobutanoate | cytosol | 2.2.1.6 | CP102285_1_2560 | -
rxn15511_c0: (S)-2-Acetolactate methylmutase | (2S)-2-hydroxy-2-methyl-3-oxobutanoate <-> 2-Oxo-3-hydroxyisovalerate | cytosol | 1.1.1.86 | CP102285_1_2557 | -
rxn03068_c0: (R)-2,3-Dihydroxy-3-methylbutanoate:NADP+ oxidoreductase (isomerizing) | NADP + 2,3-Dihydroxy-isovalerate <-> H+ + NADPH + 2-Oxo-3-hydroxyisovalerate | cytosol | 1.1.1.86 | CP102285_1_2557 | -
rxn02186_c0: 2,3-Dihydroxy-3-methylbutanoate:NADP+ oxidoreductase (isomerizing) | H+ + ALCTT + NADPH -> NADP + 2,3-Dihydroxy-isovalerate | cytosol | 1.1.1.86 | CP102285_1_2557 | -
rxn00898_c0: 2,3-Dihydroxy-3-methylbutanoate hydro-lyase | 2,3-Dihydroxy-isovalerate -> H2O + 3-Methyl-2-oxobutanoate | cytosol | 4.2.1.9 | CP102285_1_2561 | -
rxn15467_c0: (R)-2,3-Dihydroxy-3-methylbutanoate hydro-lyase | (2R)-2,3-dihydroxy-3-methylbutanoate -> H2O + 3-Methyl-2-oxobutanoate | cytosol | 4.2.1.9 | CP102285_1_2561 | -

Genes: CP102285_1_2560, CP102285_1_1551, CP102285_1_1640, CP102285_1_1700, CP102285_1_2561, CP102285_1_2557